SRR9220490.asm1 (Gibbons-Lab/2021_microbiome_course_data): Metabolite Repair
Organism: an organism or community that the file does not name
8 reactions and 2 genes.
The model file names no subsystems; reactions are grouped by the subsystem or pathway that their identifiers have in BiGG, VMH, KEGG or MetaCyc, so a group may be only a fragment of its pathway.

1. NADH hydratase (NADHHR)
   H2O + NADH -> (R)-NADHX  (cytosol)
   Genes: k141_179_121 (can also be spontaneous)

2. NADHX epimerase (NADHXE)
   Adenosine 5'-(3-{5-[(2S)-5-carbamoyl-2-hydroxy-3,4-dihydropyridin-1-yl]-5-deoxy-?-D-ribofuranosyl} dihydrogen diphosphate) <-> (R)-NADHX  (cytosol)
   Genes: k141_0_31

3. NADH hydratase (NADHHS)
   H2O + NADH -> Adenosine 5'-(3-{5-[(2S)-5-carbamoyl-2-hydroxy-3,4-dihydropyridin-1-yl]-5-deoxy-?-D-ribofuranosyl} dihydrogen diphosphate)  (cytosol)
   Genes: k141_179_121 (can also be spontaneous)

4. NADHX dehydratase (NADHXD)
   ADP + Adenosine 5'-(3-{5-[(2S)-5-carbamoyl-2-hydroxy-3,4-dihydropyridin-1-yl]-5-deoxy-?-D-ribofuranosyl} dihydrogen diphosphate) -> AMP + H+ + NADH + Phosphate  (cytosol)
   Genes: k141_0_31

5. NADPH hydratase (NADPHHR)
   H2O + NADPH -> (R)-NADPHX  (cytosol)
   Genes: k141_179_121 (can also be spontaneous)

6. NADPHX epimerase (NADPHXE)
   (R)-NADPHX <-> (S)-NADPHX  (cytosol)
   Genes: k141_0_31

7. NADPHX dehydratase (NADPHXD)
   ADP + (S)-NADPHX -> AMP + H+ + NADPH + Phosphate  (cytosol)
   Genes: k141_0_31

8. NADPH hydratase (NADPHHS)
   H2O + NADPH -> (S)-NADPHX  (cytosol)
   Genes: k141_179_121 (can also be spontaneous)

Genes: k141_179_121, k141_0_31